# Cardiolipin Biosynthesis CL(18:2(9Z,12Z)/20:4(5Z,8Z,11Z,14Z)/22:5(7Z,10Z,13Z,16Z,19Z)/22:5(7Z,10Z,13Z,16Z,19Z)) (SMP0029473, PW030350)

Organism: Homo sapiens
Category: Metabolite Pathway / Metabolic

## Summary
Cardiolipin (CL) is an important component of the inner mitochondrial membrane where it constitutes about 20% of the total lipid composition. It is essential for the optimal function of numerous enzymes that are involved in mitochondrial energy metabolism. (Wikipedia) Cardiolipin biosynthesis occurs mainly in the mitochondria, but there also exists an alternative synthesis route for CDP-diacylglycerol that takes place in the endoplasmic reticulum. This second route may supplement this pathway. All membrane-localized enzymes are coloured dark green in the image. First, dihydroxyacetone phosphate (or glycerone phosphate) from glycolysis is used by the cytosolic enzyme glycerol-3-phosphate dehydrogenase [NAD(+)] to synthesize sn-glycerol 3-phosphate. Second, the mitochondrial outer membrane enzyme glycerol-3-phosphate acyltransferase esterifies an acyl-group to the sn-1 position of sn-glycerol 3-phosphate to form 1-acyl-sn-glycerol 3-phosphate (lysophosphatidic acid or LPA). Third, the enzyme 1-acyl-sn-glycerol-3-phosphate acyltransferase converts LPA into phosphatidic acid (PA or 1,2-diacyl-sn-glycerol 3-phosphate) by esterifying an acyl-group to the sn-2 position of the glycerol backbone. PA is then transferred to the inner mitochondrial membrane to continue cardiolipin synthesis. Fourth, magnesium-dependent phosphatidate cytidylyltransferase catalyzes the conversion of PA into CDP-diacylglycerol. Fifth, CDP-diacylglycerol--glycerol-3-phosphate 3-phosphatidyltransferase synthesizes phosphatidylglycerophosphate (PGP). Sixth, phosphatidylglycerophosphatase and protein-tyrosine phosphatase dephosphorylates PGP to form phosphatidylglycerol (PG). Last, cardiolipin synthase catalyzes the synthesis of cardiolipin by transferring a phosphatidyl group from a second CDP-diacylglycerol to PG. It requires a divalent metal cation cofactor.

## Proteins
Phosphatidate cytidylyltransferase 2 (CDS2, O95674); Cardiolipin synthase (CRLS1, Q9UJA2); CDP-diacylglycerol--glycerol-3-phosphate 3-phosphatidyltransferase, mitochondrial (PGS1, Q32NB8); Glycerol-3-phosphate acyltransferase 1, mitochondrial (GPAM, Q9HCL2); Glycerol-3-phosphate dehydrogenase [NAD(+)], cytoplasmic (GPD1, P21695); Phosphatidylglycerophosphatase and protein-tyrosine phosphatase 1 (PTPMT1, Q8WUK0); 1-acyl-sn-glycerol-3-phosphate acyltransferase epsilon (AGPAT5, Q9NUQ2)

## Metabolites
Arachidonyl-CoA; CDP-DG(18:2(9Z,12Z)/20:4(5Z,8Z,11Z,14Z)); CDP-DG(22:5(7Z,10Z,13Z,16Z,19Z)/22:5(7Z,10Z,13Z,16Z,19Z)); CL(18:2(9Z,12Z)/20:4(5Z,8Z,11Z,14Z)/22:5(7Z,10Z,13Z,16Z,19Z)/22:5(7Z,10Z,13Z,16Z,19Z)); Coenzyme A; Cytidine monophosphate; Cytidine triphosphate; Dihydroxyacetone phosphate; Glycerol 3-phosphate; Hydrogen Ion; LPA(18:2(9Z,12Z)/0:0); Linoleoyl-CoA; NAD; NADH; PA(18:2(9Z,12Z)/20:4(5Z,8Z,11Z,14Z)); PG(18:2(9Z,12Z)/20:4(5Z,8Z,11Z,14Z)); PGP(18:2(9Z,12Z)/20:4(5Z,8Z,11Z,14Z)); Phosphate; Pyrophosphate; Water

## Reactions and transport
1. NADH + Dihydroxyacetone phosphate + Hydrogen Ion => NAD + Glycerol 3-phosphate; catalysed by Glycerol-3-phosphate dehydrogenase [NAD(+)], cytoplasmic (GPD1)
2. Linoleoyl-CoA + Glycerol 3-phosphate => Coenzyme A + LPA(18:2(9Z,12Z)/0:0); catalysed by Glycerol-3-phosphate acyltransferase 1, mitochondrial (GPAM)
3. Arachidonyl-CoA + LPA(18:2(9Z,12Z)/0:0) => Coenzyme A + PA(18:2(9Z,12Z)/20:4(5Z,8Z,11Z,14Z)); catalysed by 1-acyl-sn-glycerol-3-phosphate acyltransferase epsilon (AGPAT5)
4. Cytidine triphosphate + PA(18:2(9Z,12Z)/20:4(5Z,8Z,11Z,14Z)) => CDP-DG(18:2(9Z,12Z)/20:4(5Z,8Z,11Z,14Z)) + Pyrophosphate; catalysed by Phosphatidate cytidylyltransferase 2 (CDS2); EC 2.7.7.41
5. CDP-DG(18:2(9Z,12Z)/20:4(5Z,8Z,11Z,14Z)) + Glycerol 3-phosphate => Cytidine monophosphate + PGP(18:2(9Z,12Z)/20:4(5Z,8Z,11Z,14Z)); catalysed by CDP-diacylglycerol--glycerol-3-phosphate 3-phosphatidyltransferase, mitochondrial (PGS1); EC 2.7.8.5
6. Water + PGP(18:2(9Z,12Z)/20:4(5Z,8Z,11Z,14Z)) => PG(18:2(9Z,12Z)/20:4(5Z,8Z,11Z,14Z)) + Phosphate; catalysed by Phosphatidylglycerophosphatase and protein-tyrosine phosphatase 1 (PTPMT1)
7. PG(18:2(9Z,12Z)/20:4(5Z,8Z,11Z,14Z)) + CDP-DG(22:5(7Z,10Z,13Z,16Z,19Z)/22:5(7Z,10Z,13Z,16Z,19Z)) => Cytidine monophosphate + CL(18:2(9Z,12Z)/20:4(5Z,8Z,11Z,14Z)/22:5(7Z,10Z,13Z,16Z,19Z)/22:5(7Z,10Z,13Z,16Z,19Z)); catalysed by Cardiolipin synthase (CRLS1)

## Linked pathways
Glycolysis via Dihydroxyacetone phosphate

## References
PMID 16678169, PMID 21173190, PMID 22409430, PMID 18238778, PMID 16460752, PMID 24549054, PMID 7772607, PMID 14702039, PMID 17974005